CoA synthesis in Helicobacter pylori Hp P 28b
Subsystem of AGORA2 Helicobacter pylori Hp P 28b, a genome-scale metabolic model of Helicobacter pylori Hp P 28b, version 2.01. It holds 11 reactions and 10 genes.
Reactions are grouped by the subsystem they have in other AGORA2 strains.

- apoprotein + CoA => acyl carrier protein + H+ + adenosine 3,5-bismonophosphate(4-) in the cytoplasm. acyl-carrier protein synthase (EC 2.7.8.7), encoded by AYS38_RS04140. MetaNetX MNXR81542.
- 3-methyl-2-oxobutanoate + H2O + 5,10-Methylenetetrahydrofolate => 2-Dehydropantoate + 5,6,7,8-Tetrahydrofolate in the cytoplasm. 3-methyl-2-oxobutanoate hydroxymethyltransferase (EC 2.1.2.11), encoded by 992114.3.386.peg. MetaNetX MNXR3626.
- 2-Dehydropantoate + H+ + NADPH <=> NADP+ + (R)-Pantoate in the cytoplasm. 2 dehydropantoate 2 reductase (EC 1.1.1.169), encoded by AYS38_RS01610 or WP_001207737.1. MetaNetX MNXR1788.
- beta-alanine + ATP + (R)-Pantoate => AMP + H+ + (R)-Pantothenate + Diphosphate in the cytoplasm. pantothenate synthase (EC 6.3.2.1), encoded by 992114.3.1626.peg. MetaNetX MNXR4088.
- ATP + (R)-Pantothenate => D-4-Phosphopantothenate + ADP + H+ in the cytoplasm. Pantothenate Kinase (EC 2.7.1.33), encoded by 992114.3.912_9.peg. Rhea 16376; KEGG R03018; MetaNetX MNXR103050.
- D-4-Phosphopantothenate + ATP + L-cysteine => N-((R)-4-Phosphopantothenoyl)-L-cysteine + AMP + H+ + Diphosphate in the cytoplasm. Phosphopantothenate-Cysteine Ligase (EC 6.3.2.-, 6.3.2.5), encoded by AYS38_RS04310. Rhea 25159; KEGG R04230; MetaNetX MNXR103120.
- N-((R)-4-Phosphopantothenoyl)-L-cysteine + H+ => CO2 + Pantetheine 4-phosphate in the cytoplasm. Phosphopantothenoylcysteine Decarboxylase (EC 4.1.1.36), encoded by 992114.3.894.peg. Rhea 16796; KEGG R03269; MetaNetX MNXR103098.
- ATP + H+ + Pantetheine 4-phosphate => Dephospho-CoA + Diphosphate in the cytoplasm. Phosphopantetheine Adenylyltransferase (Ec 2.7.7.3), encoded by 992114.3.1460_15.peg. MetaNetX MNXR4514.
- ATP + Dephospho-CoA => ADP + CoA + H+ in the cytoplasm. Dephospho Coenzyme A Kinase (EC 2.7.1.24), encoded by 992114.3.884_12.peg. Rhea 18248; KEGG R00130; MetaNetX MNXR97762.
- ATP + pantetheine <=> ADP + H+ + Pantetheine 4-phosphate in the cytoplasm. ATP:Pantothenate 4-Phosphotransferase (EC 2.7.1.33), encoded by 992114.3.912_9.peg. MetaNetX MNXR5843.
- D-4-Phosphopantothenate + CTP + L-cysteine => N-((R)-4-Phosphopantothenoyl)-L-cysteine + CMP + H+ + Diphosphate in the cytoplasm. (R)-4-Phosphopantothenate:L-Cysteine Ligase Ec:6.3.2.5, encoded by 992114.3.894.peg. MetaNetX MNXR4400.

Genes: AYS38_RS04140, 992114.3.884_12.peg, AYS38_RS01610, WP_001207737.1, 992114.3.386.peg, 992114.3.1626.peg, 992114.3.912_9.peg, 992114.3.894.peg, AYS38_RS04310, 992114.3.1460_15.peg